model_modified (SysBioChalmers/EnzymeConstrained_humanModels): Protein modification
Organism: Homo sapiens
3 reactions and 121 genes.

1. HMR_7621
   arginine => L-arginine + H2O  (cytosol)

2. HMR_7617, EC 2.7.10.1, 2.7.10.2, 2.7.12.1, 2.7.12.2
   L-tyrosine + ATP => tyrosine-phosphate + ADP  (cytosol)
   Genes: DYRK4 or FYN or CLK1 or MAP2K3 or TNK2 or ERBB3 or MAP2K4 or TIE1 or FGFR3 or TESK2 or MAP2K7 or FGFR1 or TYRO3 or JAK2 or ABL1 or CSK or DYRK1B or TYK2 or MET or TESK1 or MAP2K6 or FRK or PTK7 or TTK or CLK4 or PDGFRB or PTK2B or MAP2K2 or DYRK2 or MAP2K5 or IGF1R or ERBB2 or EPHA2 or ABL2 or DYRK3 or EGFR or EPHA1 or FER or MERTK or DYRK1A or FGFR4 or JAK1 or RYK or LMTK2 or AXL or SPRYD3 or PBK or MAP2K1 or PTK2 or INSR or PEAK1 or TNK1 or YES1 or CLK2 or CLK3 or SGK223 or FES or EPHB4 or SRC or DDR1 or LYN

3. HMR_7618, EC 3.1.3.48
   tyrosine-phosphate + H2O => L-tyrosine + Pi  (cytosol)
   Genes: PTPRU or PTPN3 or PTPN21 or PTPN18 or PTPN23 or CDC14A or DUSP13B or PTPRH or CDC14B or DUSP12 or SSH1 or PTPN4 or MTMR3 or CDKN3 or CDC25B or PTPRS or DUSP3 or PTPMT1 or DUSP16 or PTPN6 or PTP4A1 or EPM2A or DUSP22 or DUSP1 or PTPRB or PTPN12 or STYXL1 or DUSP9 or PTPRA or DUSP5 or DUSP6 or SSH2 or PTPRF or DUSP10 or ACP1 or DUSP11 or PTPRG or PTPRJ or PTPN14 or PTPRK or PTPRN2 or PTPDC1 or EYA3 or CDC25C or DUSP14 or DUSP19 or CDC25A or DUSP7 or DUSP18 or PTPN9 or SSH3 or PTPRM or PTPN2 or PTPN11 or PTP4A2 or PTP4A3 or DUSP8 or DUSP28 or PTPN1 or CHMP4A

Genes: DYRK4, FYN, CLK1, MAP2K3, TNK2, ERBB3, MAP2K4, TIE1, FGFR3, TESK2, MAP2K7, FGFR1, TYRO3, JAK2, ABL1, CSK, DYRK1B, TYK2, MET, TESK1, MAP2K6, FRK, PTK7, TTK, CLK4, PDGFRB, PTK2B, MAP2K2, DYRK2, MAP2K5, IGF1R, ERBB2, EPHA2, ABL2, DYRK3, EGFR, EPHA1, FER, MERTK, DYRK1A, FGFR4, JAK1, RYK, LMTK2, AXL, SPRYD3, PBK, MAP2K1, PTK2, INSR, PEAK1, TNK1, YES1, CLK2, CLK3, SGK223, FES, EPHB4, SRC, DDR1, LYN, PTPRU, PTPN3, PTPN21, PTPN18, PTPN23, CDC14A, DUSP13B, PTPRH, CDC14B, DUSP12, SSH1, PTPN4, MTMR3, CDKN3, CDC25B, PTPRS, DUSP3, PTPMT1, DUSP16, PTPN6, PTP4A1, EPM2A, DUSP22, DUSP1, PTPRB, PTPN12, STYXL1, DUSP9, PTPRA, DUSP5, DUSP6, SSH2, PTPRF, DUSP10, ACP1, DUSP11, PTPRG, PTPRJ, PTPN14, PTPRK, PTPRN2, PTPDC1, EYA3, CDC25C, DUSP14, DUSP19, CDC25A, DUSP7, DUSP18, PTPN9, SSH3, PTPRM, PTPN2, PTPN11, PTP4A2, PTP4A3, DUSP8, DUSP28, PTPN1, CHMP4A